Lysosome - Burkholderia glumae LMG 2196 = ATCC 33617
KEGG pathway bgu04142
Organism: Burkholderia glumae LMG 2196 = ATCC 33617 (Prokaryotes > Bacteria > Betaproteobacteria > Burkholderia)
Genes are placed on KEGG's reference pathway by orthology. The organism may not use every step.
Only part of this genome's gene assignments is listed here.
Class: Cellular Processes > Transport and catabolism

Lysosomes are membrane-delimited organelles in animal cells serving as the cell's main digestive compartment to which all sorts of macromolecules are delivered for degradation. They contain more than 40 hydrolases in an acidic environment (pH of about 5). After synthesis in the ER, lysosomal enzymes are decorated with mannose-6-phosphate residues, which are recognized by mannose-6-phosphate receptors in the trans-Golgi network. They are packaged into clathrin-coated vesicles and are transported to late endosomes. Substances for digestion are acquired by the lysosomes via a series of processes including endocytosis, phagocytosis, and autophagy.

Genes
* KS03_5368: alpha-L-fucosidase [K01206; EC 3.2.1.51]
